AGORA2 Yersinia enterocolitica subsp palearctica YO527: Glyoxylate and dicarboxylate metabolism
Organism: Yersinia enterocolitica subsp palearctica YO527
7 reactions and 12 genes.

- Formate + NAD+ → CO2 + NADH in the cytosol. Formate Dehydrogenase (EC 1.2.1.2), encoded by YEPO527_RS19705 or YEPO527_RS08555 or YEPO527_RS08540 or YEPO527_RS08545 or YEPO527_RS08560.
- glyoxylate + H2O + NAD+ → 2 H+ + NADH + oxalate(2-) in the cytosol. Glyoxylate Oxidase, encoded by WP_005162909.1.
- ATP + D-glycerate → D-Glycerate 2-phosphate + ADP + H+ in the cytosol. Glycerate Kinase (EC 2.7.1.165, 2.7.1.31), encoded by WP_005165910.1 or YEPO527_RS18555.
- glyoxylate + H+ + NADH → glycolate + NAD+ in the cytosol. Glycolate dehydrogenase (NAD) (EC 1.1.1.26), encoded by (YEPO527_RS04090 and YEPO527_RS04090) or YEPO527_RS04090.
- glyoxylate + H+ + NADPH → glycolate + NADP+ in the cytosol. Glycolate Dehydrogenase (NADP) (EC 1.1.1.79), encoded by YEPO527_RS04090 and YEPO527_RS04090.
- 3-hydroxypyruvate ⇌ 2-Hydroxy-3-oxopropanoate in the cytosol. hydroxypyruvate isomerase (EC 5.3.1.22), encoded by YEPO527_RS12045.
- 2-phosphonatoglycolate(3-) + H2O → glycolate + phosphate in the cytosol. Phosphoglycolate Phosphatase (EC 3.1.3.18), encoded by WP_005159711.1 or YEPO527_RS07705.

Genes: YEPO527_RS19705, YEPO527_RS08555, YEPO527_RS08540, YEPO527_RS08545, YEPO527_RS08560, WP_005162909.1, WP_005165910.1, YEPO527_RS18555, YEPO527_RS04090, YEPO527_RS12045, WP_005159711.1, YEPO527_RS07705